One subsystem of SRR9220644.asm1 (Gibbons-Lab/2021_microbiome_course_data), a genome-scale metabolic model of an organism or community that the file does not name: 13 reactions and 13 genes.
The model file names no subsystems; reactions are grouped by the subsystem or pathway that their identifiers have in BiGG, VMH, KEGG or MetaCyc, so a group may be only a fragment of its pathway.

reaction | equation | compartment | EC | gene rule | PMID
6-phospho-beta-galactosidase | H2O + Lactose-6-phosphate <-> D-Galactose 6-phosphate + Beta-D-Glucose | cytosol | - | k141_25_33 | -
ATP D-glucose 6-phosphotransferase | ATP + Beta-D-Glucose -> ADP + Beta D glucose 6 phosphate + H+ | cytosol | - | k141_98_2 | -
Alpha-D-Glucose 1-epimerase | D-Glucose <-> Beta-D-Glucose | cytosol | - | k141_48_54 | -
Arbutin 6-phosphate glucohydrolase | Arbutin 6-phosphate + H2O -> Beta D glucose 6 phosphate + Hydroquinone | cytosol | - | k141_25_15 | -
Acetolactate decarboxylase | (S)-2-Acetolactate + H+ -> R Acetoin + CO2 | cytosol | 4.1.1.5 | k141_88_10 | -
N-acetyl-D-mannosamine kinase | N-Acetyl-D-mannosamine + ATP -> N-Acetyl-D-mannosamine 6-phosphate + ADP + H+ | cytosol | - | k141_162_32 | -
Gluconokinase | ATP + D-Gluconate -> 6-Phospho-D-gluconate + ADP + H+ | cytosol | - | k141_105_18 | -
Hexokinase (D-glucose:ATP) | ATP + D-Glucose -> ADP + D-Glucose 6-phosphate + H+ | cytosol | - | k141_98_2 | -
Hexokinase (D-fructose:ATP) | ATP + D-Fructose -> ADP + D-Fructose 6-phosphate + H+ | cytosol | - | k141_163_31 | -
NAD synthase (nh3) | ATP + Deamino-NAD+ + Ammonium -> AMP + NAD+ + Diphosphate + H+ | cytosol | - | k141_32_10 | -
Phosphoglycolate phosphatase | 2-Phosphoglycolate + H2O -> Glycolate + Phosphate | cytosol | - | k141_58_47 or k141_73_7 | -
Ribokinase reversible | ATP + D-Ribose -> ADP + Alpha-D-Ribose 5-phosphate + H+ | cytosol | - | k141_163_31 | -
Tagatose-6-phosphate kinase | ATP + D-Tagatose 6-phosphate -> ADP + D-Tagatose 1,6-biphosphate + H+ | cytosol | - | k141_63_4 and k141_63_5 | -

Genes: k141_25_33, k141_25_15, k141_88_10, k141_162_32, k141_98_2, k141_48_54, k141_105_18, k141_163_31, k141_32_10, k141_58_47, k141_73_7, k141_63_4, k141_63_5

Subsystem: Carbohydrate Metabolism